Isolated in an organism or community that the file does not name
Subsystem of workspaceWorkingMsiModel25Aug (franciscozorrilla/Chalmers-iGEM2018), a genome-scale metabolic model of an organism or community that the file does not name. It holds 8 reactions.

reaction | equation | compartment | EC | gene rule | PMID
HMR_9488 | 2 m00193c + 4 m01371c => m00192c + 4 m01285c | several | 2.7.11.19 | - | -
HMR_9489 | m00192c + 4 m02040c => 2 m00193c + 4 m02751c | several | 3.1.3.17 | - | -
HMR_9493 | m00190c + m01371c => m00191c + m01285c | several | 2.7.11.18 | - | -
HMR_9494 | m00191c + m02040c => m00190c + m02751c | several | 3.1.3.53 | - | -
HMR_9516 | m00220c + m02040c => m00219c + m02751c | several | 3.1.3.43 | - | -
HMR_9517 | m00219c + m01371c => m00220c + m01285c | several | 2.7.11.2 | - | -
HMR_9577 | m00196c + m01371c => m01285c + m02742c | several | 2.7.11.1, 2.7.11.8, 2.7.11.9, 2.7.11.10, 2.7.11.11, 2.7.11.12, 2.7.11.13, 2.7.11.17, 2.7.11.21, 2.7.11.22, 2.7.11.24, 2.7.11.25, 2.7.11.30, 2.7.12.1, 2.7.12.2 | - | -
HMR_9578 | m02040c + m02742c => m00196c + m02751c | several | 3.1.3.16 | - | -